Cardiolipin Biosynthesis CL(18:4(6Z,9Z,12Z,15Z)/16:1(9Z)/18:4(6Z,9Z,12Z,15Z)/14:0) (SMP0659857)

Organism: Rattus norvegicus
Category: Metabolite Pathway / Metabolic
Propagated by homology from SMP021932

Summary:
Cardiolipin (CL) is an important component of the inner mitochondrial membrane where it constitutes about 20% of the total lipid composition. It is essential for the optimal function of numerous enzymes that are involved in mitochondrial energy metabolism (Wikipedia). Cardiolipin biosynthesis occurs mainly in the mitochondria, but there also exists an alternative synthesis route for CDP-diacylglycerol that takes place in the endoplasmic reticulum. This second route may supplement this pathway. All membrane-localized enzymes are coloured dark green in the image. First, dihydroxyacetone phosphate (or glycerone phosphate) from glycolysis is used by the cytosolic enzyme glycerol-3-phosphate dehydrogenase [NAD(+)] to synthesize sn-glycerol 3-phosphate. Second, the mitochondrial outer membrane enzyme glycerol-3-phosphate acyltransferase esterifies an acyl-group to the sn-1 position of sn-glycerol 3-phosphate to form 1-acyl-sn-glycerol 3-phosphate (lysophosphatidic acid or LPA). Third, the enzyme 1-acyl-sn-glycerol-3-phosphate acyltransferase converts LPA into phosphatidic acid (PA or 1,2-diacyl-sn-glycerol 3-phosphate) by esterifying an acyl-group to the sn-2 position of the glycerol backbone. PA is then transferred to the inner mitochondrial membrane to continue cardiolipin synthesis. Fourth, magnesium-dependent phosphatidate cytidylyltransferase catalyzes the conversion of PA into CDP-diacylglycerol. Fifth, CDP-diacylglycerol--glycerol-3-phosphate 3-phosphatidyltransferase synthesizes phosphatidylglycerophosphate (PGP). Sixth, phosphatidylglycerophosphatase and protein-tyrosine phosphatase dephosphorylates PGP to form phosphatidylglycerol (PG). Last, cardiolipin synthase catalyzes the synthesis of cardiolipin by transferring a phosphatidyl group from a second CDP-diacylglycerol to PG. It requires a divalent metal cation cofactor.

References:
PMID 15057822, PMID 22673903, PMID 15489334, PMID 15632090